A KEGG organism pathway
Organism: Mycolicibacterium aubagnense (Prokaryotes > Bacteria > Actinomycetota > Mycolicibacterium)
The steps and any description are KEGG's general ones. This genome's genes are matched to them by orthology.
Only part of this genome's gene assignments is listed here. (part 5 of 9)

Reaction sequence 63 (genes listed for only part of it)
(6) 2-C-Methyl-D-erythritol 2,4-cyclodiphosphate <=> 1-Hydroxy-2-methyl-2-butenyl 4-diphosphate. 2-C-Methyl-D-erythritol 2,4-cyclodiphosphate + 2 Reduced ferredoxin <=> 1-Hydroxy-2-methyl-2-butenyl 4-diphosphate + H2O + 2 Oxidized ferredoxin (R08689, EC 1.17.7.1). Catalysed by (E)-4-hydroxy-3-methylbut-2-enyl-diphosphate synthase: ispG (MAUB_55400). Alternatively: 1-Hydroxy-2-methyl-2-butenyl 4-diphosphate + H2O + Oxidized flavodoxin <=> 2-C-Methyl-D-erythritol 2,4-cyclodiphosphate + Reduced flavodoxin (R10859, EC 1.17.7.3). Catalysed by (E)-4-hydroxy-3-methylbut-2-enyl-diphosphate synthase: ispG.
(7) 1-Hydroxy-2-methyl-2-butenyl 4-diphosphate <=> Isopentenyl diphosphate. 1-Hydroxy-2-methyl-2-butenyl 4-diphosphate + 2 Reduced ferredoxin + 2 H+ <=> Isopentenyl diphosphate + 2 Oxidized ferredoxin + H2O (R05884, EC 1.17.7.4). Catalysed by 4-hydroxy-3-methylbut-2-en-1-yl diphosphate reductase: ispH (MAUB_43630).
(8) Isopentenyl diphosphate <=> Dimethylallyl diphosphate. Reaction R01123.

Reaction sequence 64 (genes listed for only part of it)
(1) L-Lysine <=> 5-Aminopentanamide. L-Lysine + Oxygen <=> 5-Aminopentanamide + CO2 + H2O (R00449, EC 1.13.12.2). Catalysed by lysine 2-monooxygenase: MAUB_03580.
(2) 5-Aminopentanamide <=> 5-Aminopentanoate. 5-Aminopentanamide + H2O <=> 5-Aminopentanoate + Ammonia (R02273, EC 3.5.1.30). Catalysed by 5-aminopentanamidase: MAUB_03590.
(3) 5-Aminopentanoate <=> 5-Oxopentanoate. 5-Aminopentanoate + 2-Oxoglutarate <=> 5-Oxopentanoate + L-Glutamate (R02274, EC 2.6.1.48). Catalysed by 4-aminobutyrate aminotransferase / (S)-3-amino-2-methylpropionate transaminase / 5-aminovalerate transaminase: MAUB_53390.
(4) 5-Oxopentanoate <=> Glutarate. 5-Oxopentanoate + NAD+ + H2O <=> Glutarate + NADH + H+ (R02401, EC 1.2.1.20). Catalysed by succinate-semialdehyde dehydrogenase / glutarate-semialdehyde dehydrogenase: gabD2_1, gabD, MAUB_53380.
(5) Glutarate + 2-Oxoglutarate <=> (S)-2-Hydroxyglutarate + Succinate. Reaction R12216.
(6) (S)-2-Hydroxyglutarate <=> 2-Oxoglutarate. Reaction R12217.
(7) From the product of step 4: Glutarate <=> Glutaryl-CoA. Reaction R13035.
(8) Glutaryl-CoA <=> Crotonoyl-CoA. Glutaryl-CoA + Electron-transferring flavoprotein <=> Crotonoyl-CoA + Reduced electron-transferring flavoprotein + CO2 (R02488, EC 1.3.8.6). Catalysed by glutaryl-CoA dehydrogenase: MAUB_43160.
(9) Crotonoyl-CoA <=> (S)-3-Hydroxybutanoyl-CoA. Reaction R03026 (MAUB_03550, MAUB_11390, MAUB_43020, MAUB_48500, MAUB_39830), as in step 26 of reaction sequence 2.
(10) (S)-3-Hydroxybutanoyl-CoA <=> Acetoacetyl-CoA. Reaction R01975 (MAUB_30040, MAUB_39830), as in step 27 of reaction sequence 2.
(11) Acetoacetyl-CoA <=> Acetyl-CoA. Reaction R00238 (MAUB_12100, MAUB_13820, MAUB_13950, MAUB_14990, atoB, MAUB_26150, MAUB_26490, MAUB_26670, MAUB_26830, MAUB_26970, MAUB_26990, MAUB_36290, MAUB_39820, MAUB_40710, MAUB_41490, MAUB_43070, MAUB_46370, MAUB_02260, ltp1, MAUB_43880, MAUB_47400, MAUB_52510), as in step 28 of reaction sequence 2.

Reaction sequence 65
(1) L-Glutamine <=> Carbamoyl phosphate. Reaction R00575 (carB, carA), as in step 2 of reaction sequence 22.
(2) Carbamoyl phosphate <=> N-Carbamoyl-L-aspartate. Carbamoyl phosphate + L-Aspartate <=> Orthophosphate + N-Carbamoyl-L-aspartate (R01397, EC 2.1.3.2). Catalysed by aspartate carbamoyltransferase catalytic subunit: pyrB (MAUB_02680).
(3) N-Carbamoyl-L-aspartate <=> (S)-Dihydroorotate. (S)-Dihydroorotate + H2O <=> N-Carbamoyl-L-aspartate (R01993, EC 3.5.2.3). Catalysed by dihydroorotase: pyrC (MAUB_02690).
(4) (S)-Dihydroorotate <=> Orotate. (S)-Dihydroorotate + Quinone <=> Orotate + Hydroquinone (R01868, EC 1.3.5.2). Catalysed by dihydroorotate dehydrogenase: pyrD (MAUB_52690).
(5) Orotate + 5-Phospho-alpha-D-ribose 1-diphosphate <=> Orotidine 5'-phosphate. Orotidine 5'-phosphate + Diphosphate <=> Orotate + 5-Phospho-alpha-D-ribose 1-diphosphate (R01870, EC 2.4.2.10). Catalysed by orotate phosphoribosyltransferase: pyrE (MAUB_31480).
(6) Orotidine 5'-phosphate <=> UMP. Orotidine 5'-phosphate <=> UMP + CO2 (R00965, EC 4.1.1.23). Catalysed by orotidine-5'-phosphate decarboxylase: pyrF (MAUB_02730).

Reaction sequence 66
(1) 5-Amino-6-(1-D-ribitylamino)uracil <=> 5-Amino-5-(4-hydroxybenzyl)-6-(D-ribitylimino)-5,6-dihydrouracil. 5-Amino-6-(1-D-ribitylamino)uracil + L-Tyrosine + S-Adenosyl-L-methionine <=> 5-Amino-5-(4-hydroxybenzyl)-6-(D-ribitylimino)-5,6-dihydrouracil + Iminoglycine + L-Methionine + 5'-Deoxyadenosine (R12161, EC 2.5.1.147). Catalysed by FO synthase: fbiC (MAUB_44400).
(2) 5-Amino-5-(4-hydroxybenzyl)-6-(D-ribitylimino)-5,6-dihydrouracil <=> 7,8-Didemethyl-8-hydroxy-5-deazariboflavin. 5-Amino-5-(4-hydroxybenzyl)-6-(D-ribitylimino)-5,6-dihydrouracil + S-Adenosyl-L-methionine <=> 7,8-Didemethyl-8-hydroxy-5-deazariboflavin + Ammonia + L-Methionine + 5'-Deoxyadenosine (R12162, EC 4.3.1.32). Catalysed by FO synthase: fbiC.
(3) New starting compound: (2S)-2-Phospholactate <=> (2S)-Lactyl-2-diphospho-5'-guanosine. (2S)-2-Phospholactate + GTP <=> (2S)-Lactyl-2-diphospho-5'-guanosine + Diphosphate (R09397, EC 2.7.7.68). Catalysed by 2-phospho-L-lactate/phosphoenolpyruvate guanylyltransferase: cofC (MAUB_54100).
(4) (2S)-Lactyl-2-diphospho-5'-guanosine + 7,8-Didemethyl-8-hydroxy-5-deazariboflavin <=> Coenzyme F420-0. 7,8-Didemethyl-8-hydroxy-5-deazariboflavin + (2S)-Lactyl-2-diphospho-5'-guanosine <=> Coenzyme F420-0 + GMP (R09398, EC 2.7.8.28). Catalysed by LPPG:FO 2-phospho-L-lactate transferase: cofD (MAUB_17090).
(5) Coenzyme F420-0 <=> Coenzyme F420-1. Coenzyme F420-0 + GTP + L-Glutamate <=> Coenzyme F420-1 + GDP + Orthophosphate (R09399, EC 6.3.2.31). Catalysed by dehydro coenzyme F420 reductase / coenzyme F420-0:L-glutamate ligase / coenzyme F420-1:gamma-L-glutamate ligase: fbiB (MAUB_17100).
(6) Coenzyme F420-1 <=> Coenzyme F420. Coenzyme F420-1 + GTP + L-Glutamate <=> Coenzyme F420 + GDP + Orthophosphate (R09400, EC 6.3.2.34). Catalysed by dehydro coenzyme F420 reductase / coenzyme F420-0:L-glutamate ligase / coenzyme F420-1:gamma-L-glutamate ligase: fbiB.

Reaction sequence 67 (genes listed for only part of it)
(1) Sulfur-carrier protein <=> Adenylyl-[sulfur-carrier protein]. Reaction R07459.
(2) Adenylyl-[sulfur-carrier protein] <=> Thiocarboxy-[sulfur-carrier protein]. Reaction R07461.
(3) New starting compound: Glycine <=> Iminoglycine. Glycine + Oxygen <=> Iminoglycine + Hydrogen peroxide (R07463, EC 1.4.3.19). Catalysed by glycine oxidase: thiO (MAUB_25340).
(4) 1-Deoxy-D-xylulose 5-phosphate + Iminoglycine + Thiocarboxy-[sulfur-carrier protein] <=> 2-[(2R,5Z)-2-Carboxy-4-methylthiazol-5(2H)-ylidene]ethyl phosphate. 1-Deoxy-D-xylulose 5-phosphate + Iminoglycine + Thiocarboxy-[sulfur-carrier protein] <=> 2-[(2R,5Z)-2-Carboxy-4-methylthiazol-5(2H)-ylidene]ethyl phosphate + Sulfur-carrier protein + 2 H2O (R10247, EC 2.8.1.10). Catalysed by thiazole synthase: thiG (MAUB_25320).
(5) 2-[(2R,5Z)-2-Carboxy-4-methylthiazol-5(2H)-ylidene]ethyl phosphate <=> 2-(2-Carboxy-4-methylthiazol-5-yl)ethyl phosphate. Reaction R09977.
(6) New starting compound: Aminoimidazole ribotide <=> 4-Amino-2-methyl-5-(phosphooxymethyl)pyrimidine. Aminoimidazole ribotide + S-Adenosyl-L-methionine <=> 4-Amino-2-methyl-5-(phosphooxymethyl)pyrimidine + 5'-Deoxyadenosine + L-Methionine + Formate + CO (R03472, EC 4.1.99.17). Catalysed by phosphomethylpyrimidine synthase: thiC (MAUB_25190).
(7) 4-Amino-2-methyl-5-(phosphooxymethyl)pyrimidine <=> 4-Amino-5-hydroxymethyl-2-methylpyrimidine diphosphate. ATP + 4-Amino-2-methyl-5-(phosphooxymethyl)pyrimidine <=> ADP + 4-Amino-5-hydroxymethyl-2-methylpyrimidine diphosphate (R04509, EC 2.7.4.7). Catalysed by hydroxymethylpyrimidine/phosphomethylpyrimidine kinase: thiD (MAUB_25200).
(8) 4-Amino-5-hydroxymethyl-2-methylpyrimidine diphosphate + 2-(2-Carboxy-4-methylthiazol-5-yl)ethyl phosphate <=> Thiamin monophosphate. 4-Amino-5-hydroxymethyl-2-methylpyrimidine diphosphate + 2-(2-Carboxy-4-methylthiazol-5-yl)ethyl phosphate <=> Thiamin monophosphate + Diphosphate + CO2 (R10712, EC 2.5.1.3). Catalysed by thiamine-phosphate pyrophosphorylase: thiE (MAUB_25350).
(9) Thiamin monophosphate <=> Thiamin diphosphate. ATP + Thiamin monophosphate <=> ADP + Thiamin diphosphate (R00617, EC 2.7.4.16). Catalysed by thiamine-monophosphate kinase: thiL (MAUB_54150).

Reaction sequence 68 (genes listed for only part of it)
(1) Chorismate <=> Anthranilate. Chorismate + Ammonia <=> Anthranilate + Pyruvate + H2O (R00985, EC 4.1.3.27). Catalysed by anthranilate synthase component I: trpE (MAUB_10380). Alternatively: Chorismate + L-Glutamine <=> Anthranilate + Pyruvate + L-Glutamate (R00986, EC 4.1.3.27). Catalysed by anthranilate synthase component I: trpE.
(2) Anthranilate <=> N-(5-Phospho-D-ribosyl)anthranilate. Reaction R01073.
(3) N-(5-Phospho-D-ribosyl)anthranilate <=> 1-(2-Carboxyphenylamino)-1-deoxy-D-ribulose 5-phosphate (R03509, EC 5.3.1.24). Catalysed by phosphoribosyl isomerase A: priA_2.
(4) 1-(2-Carboxyphenylamino)-1-deoxy-D-ribulose 5-phosphate <=> Indoleglycerol phosphate. 1-(2-Carboxyphenylamino)-1-deoxy-D-ribulose 5-phosphate <=> Indoleglycerol phosphate + CO2 + H2O (R03508, EC 4.1.1.48). Catalysed by indole-3-glycerol phosphate synthase: trpC (MAUB_10360).
(5) Indoleglycerol phosphate <=> L-Tryptophan. L-Serine + Indoleglycerol phosphate <=> L-Tryptophan + D-Glyceraldehyde 3-phosphate + H2O (R02722, EC 4.2.1.20). Catalysed by tryptophan synthase alpha chain: trpA (MAUB_10340); tryptophan synthase beta chain: trpB (MAUB_10350).

Reaction sequence 69 (genes listed for only part of it)
(1) Acetyl-CoA + Oxaloacetate <=> Citrate. Reaction R00351 (gltA1, citA, gltA), as in step 1 of reaction sequence 4.
(2) Citrate <=> cis-Aconitate. Reaction R01325 (MAUB_03650), as in step 2 of reaction sequence 4.
(3) cis-Aconitate <=> Isocitrate. Reaction R01900 (MAUB_03650), as in step 2 of reaction sequence 4.
(4) Isocitrate <=> Glyoxylate. Isocitrate <=> Succinate + Glyoxylate (R00479, EC 4.1.3.1). Catalysed by isocitrate/methylisocitrate lyase: aceA, MAUB_24330.
(5) Acetyl-CoA + Glyoxylate <=> (S)-Malate. (S)-Malate + CoA <=> Acetyl-CoA + H2O + Glyoxylate (R00472, EC 2.3.3.9). Catalysed by malate synthase: glcB (MAUB_07290).
(6) (S)-Malate <=> Oxaloacetate. Reaction R00342.

Reaction sequence 70 (genes listed for only part of it)
(1) D-Glucose 1-phosphate <=> ADP-glucose. Reaction R00948 (glgC), as in step 3 of reaction sequence 43.
(2) ADP-glucose <=> Amylose. Reaction R02421.
(3) Amylose <=> Starch. Reaction R02110 (glgB, MAUB_11310), as in step 5 of reaction sequence 43.
(4) Starch <=> Maltodextrin. Starch + n H2O <=> (n+1) Maltodextrin (R11261, EC 3.2.1.68). Catalysed by isoamylase: glgX_1 (MAUB_10920), glgX_2 (MAUB_19150).
(5) Maltodextrin <=> 1-alpha-D-[(1->4)-alpha-D-Glucosyl](n-1)-alpha-D-glucopyranoside (R01824, EC 5.4.99.15). Catalysed by (1->4)-alpha-D-glucan 1-alpha-D-glucosylmutase: treY (MAUB_10930).
(6) 1-alpha-D-[(1->4)-alpha-D-Glucosyl](n-1)-alpha-D-glucopyranoside <=> alpha,alpha-Trehalose. 1-alpha-D-[(1->4)-alpha-D-Glucosyl](n-1)-alpha-D-glucopyranoside + H2O <=> alpha,alpha-Trehalose + Maltodextrin (R11256, EC 3.2.1.141). Catalysed by maltooligosyltrehalose trehalohydrolase: treZ (MAUB_10940).

Reaction sequence 71 (genes listed for only part of it)
(1) Betaine <=> N,N-Dimethylglycine. Reaction R13016.
(2) N,N-Dimethylglycine <=> Sarcosine. Reaction R01564 or R01565 or R13028.
(3) Sarcosine <=> Glycine. Sarcosine + H2O + Oxygen <=> Glycine + Formaldehyde + Hydrogen peroxide (R00610, EC 1.5.3.1). Catalysed by sarcosine oxidase, subunit alpha: MAUB_20850; sarcosine oxidase, subunit beta: soxB (MAUB_20830); sarcosine oxidase, subunit delta: soxD (MAUB_20840); sarcosine oxidase, subunit gamma: soxG (MAUB_20860). Alternatively: Sarcosine + Tetrahydrofolate + Oxygen <=> Glycine + 5,10-Methylenetetrahydrofolate + Hydrogen peroxide (R12967, EC 1.5.3.24). Catalysed by sarcosine oxidase, subunit alpha: MAUB_20850; sarcosine oxidase, subunit beta: soxB; sarcosine oxidase, subunit delta: soxD; sarcosine oxidase, subunit gamma: soxG.
(4) Glycine <=> L-Serine. 5,10-Methylenetetrahydrofolate + Glycine + H2O <=> Tetrahydrofolate + L-Serine (R00945, EC 2.1.2.1). Catalysed by glycine hydroxymethyltransferase: glyA_1 (MAUB_20820), glyA_2 (MAUB_43340).
(5) L-Serine <=> Pyruvate. L-Serine <=> Pyruvate + Ammonia (R00220, EC 4.3.1.17, 4.3.1.19). Catalysed by L-serine dehydratase: sdaA_1 (MAUB_04510), sdaA_2 (MAUB_20900); threonine dehydratase: ilvA (MAUB_10950).

Reaction sequence 72
(1) L-Ornithine <=> L-Glutamate 5-semialdehyde. L-Ornithine + 2-Oxoglutarate <=> L-Glutamate 5-semialdehyde + L-Glutamate (R00667, EC 2.6.1.13). Catalysed by ornithine--oxo-acid transaminase: rocD (MAUB_22200).
(2) L-Glutamate 5-semialdehyde <=> (S)-1-Pyrroline-5-carboxylate. L-Glutamate 5-semialdehyde <=> (S)-1-Pyrroline-5-carboxylate + H2O (R03314). Non-enzymatic.
(3) (S)-1-Pyrroline-5-carboxylate <=> L-Proline. L-Proline + NAD+ <=> (S)-1-Pyrroline-5-carboxylate + NADH + H+ (R01248, EC 1.5.1.2). Catalysed by pyrroline-5-carboxylate reductase: proC. Alternatively: Reaction R01251 (proC), as in step 4 of reaction sequence 46.
(4) L-Proline <=> (S)-1-Pyrroline-5-carboxylate. Reaction R01253 (MAUB_44460), as in step 1 of reaction sequence 54.

Reaction sequence 73 (genes listed for only part of it)
(1) AMP <=> IMP. Reaction R00181.
(2) IMP <=> Inosine. Reaction R01126.
(3) From the substrate of step 1: AMP <=> Adenosine. Reaction R00183.
(4) Adenosine <=> Inosine. Adenosine + H2O <=> Inosine + Ammonia (R01560, EC 3.5.4.4). Catalysed by adenosine deaminase: add (MAUB_18130); purine-nucleoside/S-methyl-5'-thioadenosine phosphorylase / adenosine deaminase: MAUB_52210.
(5) Inosine <=> Hypoxanthine. Inosine + Orthophosphate <=> Hypoxanthine + alpha-D-Ribose 1-phosphate (R01863, EC 2.4.2.1). Catalysed by purine-nucleoside phosphorylase: punA (MAUB_18040); purine-nucleoside/S-methyl-5'-thioadenosine phosphorylase / adenosine deaminase: MAUB_52210; purine/pyrimidine-nucleoside phosphorylase: MAUB_23120.
(6) Hypoxanthine <=> Xanthine. Hypoxanthine + NAD+ + H2O <=> Xanthine + NADH + H+ (R01768, EC 1.17.1.4). Catalysed by xanthine dehydrogenase YagR molybdenum-binding subunit: MAUB_10540; xanthine dehydrogenase YagS FAD-binding subunit: MAUB_10560; xanthine dehydrogenase YagT iron-sulfur-binding subunit: MAUB_10550.
(7) Xanthine <=> Urate. Reaction R02103 (MAUB_10540, MAUB_10560, MAUB_10550), as in step 1 of reaction sequence 20.

Reaction sequence 74
(1) Dimethylallyl diphosphate + Isopentenyl diphosphate <=> Geranyl diphosphate. Dimethylallyl diphosphate + Isopentenyl diphosphate <=> Diphosphate + Geranyl diphosphate (R01658, EC 2.5.1.1). Catalysed by geranylgeranyl diphosphate synthase, type I: MAUB_52040.
(2) Geranyl diphosphate + Isopentenyl diphosphate <=> trans,trans-Farnesyl diphosphate. Geranyl diphosphate + Isopentenyl diphosphate <=> Diphosphate + trans,trans-Farnesyl diphosphate (R02003, EC 2.5.1.10). Catalysed by geranylgeranyl diphosphate synthase, type I: MAUB_52040.
(3) trans,trans-Farnesyl diphosphate + Isopentenyl diphosphate <=> Geranylgeranyl diphosphate. trans,trans-Farnesyl diphosphate + Isopentenyl diphosphate <=> Diphosphate + Geranylgeranyl diphosphate (R02061, EC 2.5.1.29). Catalysed by geranylgeranyl diphosphate synthase, type I: MAUB_52040.

Reaction sequence 75 (genes listed for only part of it)
(1) L-Methionine <=> S-Adenosyl-L-methionine. Orthophosphate + Diphosphate + S-Adenosyl-L-methionine <=> ATP + L-Methionine + H2O (R00177, EC 2.5.1.6). Catalysed by S-adenosylmethionine synthetase: metK (MAUB_02800).
(2) S-Adenosyl-L-methionine <=> S-Adenosyl-L-homocysteine. Reaction R04858.
(3) S-Adenosyl-L-homocysteine <=> L-Homocysteine. S-Adenosyl-L-homocysteine + H2O <=> Adenosine + L-Homocysteine (R00192, EC 3.13.2.1). Catalysed by adenosylhomocysteinase: ahcY (MAUB_16940).
(4) L-Serine + L-Homocysteine <=> L-Cystathionine. Reaction R01290 (MAUB_43100), as in step 1 of reaction sequence 52.

Reaction sequence 76 (genes listed for only part of it)
(1) Tetrahydrofolate <=> 5,10-Methylenetetrahydrofolate. Reaction R00945 (glyA_1, glyA_2), as in step 4 of reaction sequence 71.
(2) 5,10-Methylenetetrahydrofolate <=> 5,10-Methenyltetrahydrofolate. 5,10-Methylenetetrahydrofolate + NADP+ <=> 5,10-Methenyltetrahydrofolate + NADPH (R01220, EC 1.5.1.5). Catalysed by methylenetetrahydrofolate dehydrogenase (NADP+) / methenyltetrahydrofolate cyclohydrolase: folD (MAUB_18560).
(3) 5,10-Methenyltetrahydrofolate <=> 10-Formyltetrahydrofolate. 5,10-Methenyltetrahydrofolate + H2O <=> 10-Formyltetrahydrofolate + H+ (R01655, EC 3.5.4.9). Catalysed by methylenetetrahydrofolate dehydrogenase (NADP+) / methenyltetrahydrofolate cyclohydrolase: folD.
(4) 10-Formyltetrahydrofolate <=> Tetrahydrofolate. Reaction R00943.

Reaction sequence 77 (genes listed for only part of it)
(1) L-Tyrosine <=> 3-(4-Hydroxyphenyl)pyruvate. Reaction R00734 or R00729.
(2) 3-(4-Hydroxyphenyl)pyruvate <=> Homogentisate. 3-(4-Hydroxyphenyl)pyruvate + Oxygen <=> Homogentisate + CO2 (R02521, EC 1.13.11.27). Catalysed by 4-hydroxyphenylpyruvate dioxygenase: MAUB_05740.
(3) Homogentisate <=> 4-Maleylacetoacetate. Homogentisate + Oxygen <=> 4-Maleylacetoacetate (R02519, EC 1.13.11.5). Catalysed by homogentisate 1,2-dioxygenase: hmgA_1 (MAUB_05750), hmgA_2 (MAUB_14600).
(4) 4-Maleylacetoacetate <=> 4-Fumarylacetoacetate. Reaction R03181.
(5) 4-Fumarylacetoacetate <=> Acetoacetate + Fumarate. Acetoacetate + Fumarate <=> 4-Fumarylacetoacetate + H2O (R01364, EC 3.7.1.2). Catalysed by fumarylacetoacetase: MAUB_05760.

Reaction sequence 78 (genes listed for only part of it)
(1) Pyruvate <=> (R)-2-Methylmalate. Reaction R07399.
(2) (R)-2-Methylmalate <=> 2-Methylmaleate. (R)-2-Methylmalate <=> 2-Methylmaleate + H2O (R03896, EC 4.2.1.35). Catalysed by 3-isopropylmalate/(R)-2-methylmalate dehydratase large subunit: leuC; 3-isopropylmalate/(R)-2-methylmalate dehydratase small subunit: leuD.
(3) 2-Methylmaleate <=> D-erythro-3-Methylmalate. 2-Methylmaleate + H2O <=> D-erythro-3-Methylmalate (R03898, EC 4.2.1.35). Catalysed by 3-isopropylmalate/(R)-2-methylmalate dehydratase large subunit: leuC; 3-isopropylmalate/(R)-2-methylmalate dehydratase small subunit: leuD.
(4) D-erythro-3-Methylmalate <=> 2-Oxobutanoate. 2-Oxobutanoate + CO2 + NADH + H+ <=> D-erythro-3-Methylmalate + NAD+ (R00994, EC 1.1.1.85). Catalysed by 3-isopropylmalate dehydrogenase: leuB.

Reaction sequence 79 (genes listed for only part of it)
(1) GTP <=> (8S)-3',8-Cyclo-7,8-dihydroguanosine 5'-triphosphate. GTP + S-Adenosyl-L-methionine + Reduced acceptor <=> (8S)-3',8-Cyclo-7,8-dihydroguanosine 5'-triphosphate + 5'-Deoxyadenosine + L-Methionine + Acceptor (R09394, EC 4.1.99.22). Catalysed by GTP 3',8-cyclase: moaA (MAUB_40130).
(2) (8S)-3',8-Cyclo-7,8-dihydroguanosine 5'-triphosphate <=> Precursor Z. (8S)-3',8-Cyclo-7,8-dihydroguanosine 5'-triphosphate + H2O <=> Precursor Z + Diphosphate (R11372, EC 4.6.1.17). Catalysed by cyclic pyranopterin monophosphate synthase: moaC (MAUB_40080).
(3) Precursor Z <=> Molybdopterin. Precursor Z + 2 Thiocarboxy-[sulfur-carrier protein] <=> Molybdopterin + 2 Sulfur-carrier protein (R09395, EC 2.8.1.12). Catalysed by molybdopterin synthase catalytic subunit: moaE (MAUB_40100).
(4) Molybdopterin <=> Adenylated molybdopterin. Reaction R09726.
(5) Adenylated molybdopterin <=> Molybdoenzyme molybdenum cofactor. Reaction R09735.

Reaction sequence 80 (genes listed for only part of it)
(1) GMP <=> Guanosine. Reaction R01227.
(2) Guanosine <=> Guanine. Guanosine + Orthophosphate <=> Guanine + alpha-D-Ribose 1-phosphate (R02147, EC 2.4.2.1). Catalysed by purine-nucleoside phosphorylase: punA; purine-nucleoside/S-methyl-5'-thioadenosine phosphorylase / adenosine deaminase: MAUB_52210; purine/pyrimidine-nucleoside phosphorylase: MAUB_23120.
(3) Guanine <=> Xanthine. Guanine + H2O <=> Xanthine + Ammonia (R01676, EC 3.5.4.3). Catalysed by guanine deaminase: guaD (MAUB_52870).
(4) Xanthine <=> Urate. Reaction R02103 (MAUB_10540, MAUB_10560, MAUB_10550), as in step 1 of reaction sequence 20.

Reaction sequence 81 (genes listed for only part of it)
(1) 5-(2-Hydroxyethyl)-4-methylthiazole <=> 4-Methyl-5-(2-phosphooxyethyl)thiazole. Reaction R04448.
(2) New starting compound: 4-Amino-5-hydroxymethyl-2-methylpyrimidine <=> 4-Amino-2-methyl-5-(phosphooxymethyl)pyrimidine. ATP + 4-Amino-5-hydroxymethyl-2-methylpyrimidine <=> ADP + 4-Amino-2-methyl-5-(phosphooxymethyl)pyrimidine (R03471, EC 2.7.1.49). Catalysed by hydroxymethylpyrimidine/phosphomethylpyrimidine kinase: thiD.
(3) 4-Amino-2-methyl-5-(phosphooxymethyl)pyrimidine <=> 4-Amino-5-hydroxymethyl-2-methylpyrimidine diphosphate. Reaction R04509 (thiD), as in step 7 of reaction sequence 67.
(4) 4-Amino-5-hydroxymethyl-2-methylpyrimidine diphosphate + 4-Methyl-5-(2-phosphooxyethyl)thiazole <=> Thiamin monophosphate. 4-Amino-5-hydroxymethyl-2-methylpyrimidine diphosphate + 4-Methyl-5-(2-phosphooxyethyl)thiazole <=> Diphosphate + Thiamin monophosphate (R03223, EC 2.5.1.3). Catalysed by thiamine-phosphate pyrophosphorylase: thiE.

Reaction sequence 82 (genes listed for only part of it)
(1) Putrescine <=> N-Acetylputrescine. Reaction R01156.
(2) N-Acetylputrescine <=> N4-Acetylaminobutanal. N-Acetylputrescine + H2O + Oxygen <=> N4-Acetylaminobutanal + Ammonia + Hydrogen peroxide (R04025, EC 1.4.3.4). Catalysed by monoamine oxidase: MAUB_32490.
(3) N4-Acetylaminobutanal <=> 4-Acetamidobutanoate. N4-Acetylaminobutanal + NAD+ + H2O <=> 4-Acetamidobutanoate + NADH + H+ (R05050, EC 1.2.1.3). Catalysed by aldehyde dehydrogenase (NAD+): MAUB_11260, MAUB_12470, MAUB_12720, MAUB_12810, MAUB_34970, MAUB_36110, MAUB_38920, MAUB_40920.
(4) 4-Acetamidobutanoate <=> 4-Aminobutanoate. Reaction R01987.

Reaction sequence 83
(1) Starch <=> D-Glucose 1-phosphate. Starch + Orthophosphate <=> Amylose + D-Glucose 1-phosphate (R02111, EC 2.4.1.1). Catalysed by glycogen phosphorylase: MAUB_46420; 4-alpha-glucanotransferase: malQ (MAUB_07500).
(2) D-Glucose 1-phosphate <=> D-Glucose 6-phosphate (R08639, EC 5.4.2.2). Catalysed by phosphoglucomutase: pgm.

Further reactions
  (25R)-3alpha,7alpha,12alpha-Trihydroxy-5beta-cholestan-26-oyl-CoA <=> (25S)-3alpha,7alpha,12alpha-Trihydroxy-5beta-cholestan-26-oyl-CoA (R08734, EC 5.1.99.4). Catalysed by alpha-methylacyl-CoA racemase: MAUB_39690.
  (25R)-3alpha,7alpha-Dihydroxy-5beta-cholestanoyl-CoA <=> (25S)-3alpha,7alpha-Dihydroxy-5beta-cholestanoyl-CoA (R08739, EC 5.1.99.4). Catalysed by alpha-methylacyl-CoA racemase: MAUB_39690.
  Obtusifoliol <=> 4alpha-Methyl-5alpha-ergosta-8,14,24(28)-trien-3beta-ol. Obtusifoliol + 3 [Reduced NADPH---hemoprotein reductase] + 3 Oxygen <=> 4alpha-Methyl-5alpha-ergosta-8,14,24(28)-trien-3beta-ol + Formate + 3 [Oxidized NADPH---hemoprotein reductase] + 4 H2O (R05731, EC 1.14.14.154). Catalysed by sterol 14alpha-demethylase: MAUB_38880.
  3-Hydroxypropionyl-CoA <=> Propenoyl-CoA. 3-Hydroxypropionyl-CoA <=> Propenoyl-CoA + H2O (R03045, EC 4.2.1.17). Catalysed by enoyl-CoA hydratase: MAUB_03550, MAUB_11390, MAUB_43020, MAUB_48500; 3-hydroxyacyl-CoA dehydrogenase / enoyl-CoA hydratase / 3-hydroxybutyryl-CoA epimerase: MAUB_39830.
  2-Methylfumaryl-CoA <=> 3-Methylfumaryl-CoA (R09283, EC 5.4.1.3). Catalysed by 2-methylfumaryl-CoA isomerase: MAUB_54860.
  Lanosterol <=> 4,4-Dimethyl-5alpha-cholesta-8,14,24-trien-3beta-ol. Lanosterol + 3 [Reduced NADPH---hemoprotein reductase] + 3 Oxygen <=> 4,4-Dimethyl-5alpha-cholesta-8,14,24-trien-3beta-ol + Formate + 3 [Oxidized NADPH---hemoprotein reductase] + 4 H2O (R05640, EC 1.14.14.154). Catalysed by sterol 14alpha-demethylase: MAUB_38880.
  4-Hydroxy-2-oxopentanoate <=> Pyruvate + Acetaldehyde. Acetaldehyde + Pyruvate <=> 4-Hydroxy-2-oxopentanoate (R00750, EC 4.1.3.39). Catalysed by 4-hydroxy 2-oxovalerate aldolase: MAUB_26340, mhpE (MAUB_47410).
  Acetaldehyde <=> Acetyl-CoA. Acetaldehyde + CoA + NAD+ <=> Acetyl-CoA + NADH + H+ (R00228, EC 1.2.1.10). Catalysed by acetaldehyde dehydrogenase: mhpF (MAUB_26350), MAUB_47420.
  OPC8-CoA <=> trans-2-Enoyl-OPC8-CoA. OPC8-CoA + FAD <=> trans-2-Enoyl-OPC8-CoA + FADH2 (R07888, EC 1.3.3.6). Catalysed by acyl-CoA oxidase: MAUB_32320.
  3-Oxo-OPC8-CoA <=> OPC6-CoA. OPC6-CoA + Acetyl-CoA <=> CoA + 3-Oxo-OPC8-CoA (R07891, EC 2.3.1.16). Catalysed by acetyl-CoA acyltransferase: MAUB_13950, MAUB_02260, ltp1, MAUB_43880, MAUB_47400, MAUB_52510.
  OPC6-CoA <=> trans-2-Enoyl-OPC6-CoA. OPC6-CoA + FAD <=> trans-2-Enoyl-OPC6-CoA + FADH2 (R07892, EC 1.3.3.6). Catalysed by acyl-CoA oxidase: MAUB_32320.
  3-Oxo-OPC6-CoA <=> OPC4-CoA. OPC4-CoA + Acetyl-CoA <=> CoA + 3-Oxo-OPC6-CoA (R07895, EC 2.3.1.16). Catalysed by acetyl-CoA acyltransferase: MAUB_13950, MAUB_02260, ltp1, MAUB_43880, MAUB_47400, MAUB_52510.
  OPC4-CoA <=> trans-2-Enoyl-OPC4-CoA. OPC4-CoA + FAD <=> trans-2-Enoyl-OPC4-CoA + FADH2 (R07896, EC 1.3.3.6). Catalysed by acyl-CoA oxidase: MAUB_32320.
  3-Oxo-OPC4-CoA <=> (+)-7-Isojasmonic acid CoA. (+)-7-Isojasmonic acid CoA + Acetyl-CoA <=> CoA + 3-Oxo-OPC4-CoA (R07899, EC 2.3.1.16). Catalysed by acetyl-CoA acyltransferase: MAUB_13950, MAUB_02260, ltp1, MAUB_43880, MAUB_47400, MAUB_52510.
  (2S)-Ethylmalonyl-CoA <=> (2R)-Ethylmalonyl-CoA (R09979, EC 5.1.99.1). Catalysed by methylmalonyl-CoA/ethylmalonyl-CoA epimerase: mce.
  2-Oxoglutarate <=> L-Glutamate. L-Glutamate + NADP+ + H2O <=> 2-Oxoglutarate + Ammonia + NADPH + H+ (R00248, EC 1.4.1.13, 1.4.1.4). Catalysed by glutamate dehydrogenase (NADP+): MAUB_42100; glutamate synthase (NADPH) large chain: MAUB_30750; glutamate synthase (NADPH) small chain: gltD (MAUB_30740).
  D-Erythrose 4-phosphate + Glycerone phosphate <=> Sedoheptulose 1,7-bisphosphate. Sedoheptulose 1,7-bisphosphate <=> Glycerone phosphate + D-Erythrose 4-phosphate (R01829, EC 4.1.2.13). Catalysed by fructose-bisphosphate aldolase, class II: fbaA, fba.
  S-Adenosylmethioninamine <=> 5'-Methylthioadenosine. S-Adenosylmethioninamine + Putrescine <=> 5'-Methylthioadenosine + Spermidine (R01920, EC 2.5.1.16). Catalysed by spermidine synthase: MAUB_32570, speE (MAUB_53680).
  5'-Methylthioadenosine <=> S-Methyl-5-thio-D-ribose 1-phosphate. 5'-Methylthioadenosine + Orthophosphate <=> Adenine + S-Methyl-5-thio-D-ribose 1-phosphate (R01402, EC 2.4.2.28). Catalysed by 5'-methylthioadenosine phosphorylase: mtnP (MAUB_23590); purine-nucleoside/S-methyl-5'-thioadenosine phosphorylase / adenosine deaminase: MAUB_52210.
  Cobalt-sirohydrochlorin <=> Cobalt-factor III. Cobalt-sirohydrochlorin + S-Adenosyl-L-methionine <=> Cobalt-factor III + S-Adenosyl-L-homocysteine (R05808, EC 2.1.1.151). Catalysed by precorrin-2 C20-methyltransferase / precorrin-3B C17-methyltransferase: MAUB_11120.
  Cobalt-precorrin 4 <=> Cobalt-precorrin 5A. Cobalt-precorrin 4 + S-Adenosyl-L-methionine <=> Cobalt-precorrin 5A + S-Adenosyl-L-homocysteine (R05810, EC 2.1.1.271). Catalysed by precorrin-4/cobalt-precorrin-4 C11-methyltransferase: cobM.
  Cobalt-precorrin 6 <=> Cobalt-dihydro-precorrin 6. Cobalt-precorrin 6 + NADH + H+ <=> Cobalt-dihydro-precorrin 6 + NAD+ (R05812, EC 1.3.1.106). Catalysed by precorrin-6A/cobalt-precorrin-6A reductase: cobK.
  Cobalt-dihydro-precorrin 6 <=> Cobalt-precorrin 7. Cobalt-dihydro-precorrin 6 + S-Adenosyl-L-methionine <=> Cobalt-precorrin 7 + S-Adenosyl-L-homocysteine + CO2 (R07774, EC 2.1.1.196). Catalysed by precorrin-6B C5,15-methyltransferase / cobalt-precorrin-6B C5,C15-methyltransferase: cobL.
  Cobalt-precorrin 7 <=> Cobalt-precorrin 8. Cobalt-precorrin 7 + S-Adenosyl-L-methionine <=> Cobalt-precorrin 8 + S-Adenosyl-L-homocysteine (R07775, EC 2.1.1.289). Catalysed by precorrin-6B C5,15-methyltransferase / cobalt-precorrin-6B C5,C15-methyltransferase: cobL.
  Cobalt-precorrin 8 <=> Cobyrinate (R05814, EC 5.4.99.60). Catalysed by precorrin-8X/cobalt-precorrin-8 methylmutase: cobH.
  Cobyrinate <=> Cob(II)yrinate a,c diamide. Cobyrinate + 2 L-Glutamine + 2 ATP + 2 H2O <=> Cob(II)yrinate a,c diamide + 2 L-Glutamate + 2 ADP + 2 Orthophosphate (R05815, EC 6.3.5.11). Catalysed by cobyrinic acid a,c-diamide synthase: cobB_2.

This pathway is Metabolic pathways - Mycolicibacterium aubagnense.
KEGG pathway maub01100
